1262895.0 (lanl/friendlyNets): Propanoate metabolism
Organism: Eubacterium sp. CAG:86
6 reactions and 8 genes.
The model file names no subsystems; reactions are grouped by the subsystem or pathway that their identifiers have in BiGG, VMH, KEGG or MetaCyc, so a group may be only a fragment of its pathway.

1. (S)-methylmalonyl-CoA carboxy-lyase (propanoyl-CoA-forming) (rxn00672_c0), EC 4.1.1.41, 4.1.1.94, 7.2.4.3
   H+ + D-methylmalonyl-CoA => CO2 + Propionyl-CoA  (cytosol)
   Genes: CCX83905.1 or CCX83897.1 or CCX83899.1

2. propanoyl-CoA:formate C-propanoyltransferase (rxn04794_c0), EC 2.3.1.-, 2.3.1.54
   CoA + 2-Oxobutyrate <=> Formate + Propionyl-CoA  (cytosol)
   Genes: CCX82275.1

3. propanoyl-CoA:phosphate propanoyltransferase (rxn00670_c0), EC 2.3.1.-, 2.3.1.222, 2.3.1.8
   Phosphate + Propionyl-CoA <=> Propionyl phosphate + CoA  (cytosol)
   Genes: CCX82485.1

4. glycerone-phosphate phosphate-lyase (methylglyoxal-forming) (rxn00748_c0), EC 4.2.3.3
   Glycerone-phosphate => 2-Oxopropanal + Phosphate  (cytosol)
   Genes: CCX82326.1

5. Propane-1,2-diol:NAD+ oxidoreductase (rxn01615_c0), EC 1.1.1.77
   1,2-Propanediol + NAD <=> L-Lactaldehyde + NADH + H+  (cytosol)
   Genes: CCX84703.1

6. Propane-1,3-diol:NAD+ 1-oxidoreductase (rxn01710_c0), EC 1.1.1.1, 1.1.1.202
   Propanal + NADH + H+ <=> Optal + NAD  (cytosol)
   Genes: CCX82447.1

Genes: CCX83905.1, CCX83897.1, CCX83899.1, CCX82275.1, CCX82326.1, CCX82485.1, CCX84703.1, CCX82447.1